Transport reactions in Homo sapiens (part 13 of 21)
Subsystem of blankName (saracardoso/Metabolic_Models), a genome-scale metabolic model of Homo sapiens. It holds 4034 reactions and 586 genes.

2341. MAR00352
   stearidonic acid [extracellular] => stearidonic acid [cytosol]
   Genes: SLC27A6 or FABP3 or SLC27A1 or CD36 or SLC27A3 or FABP2 or FABP1 or FABP7 or FABP5 or SLC27A4 or FABP6 or FABP4 or FABP12 or FABP9

2342. MAR09794
   tricosanoic acid [lysosome] => tricosanoic acid [cytosol]

2343. MAR00329
   ATP [cytosol] + H2O [cytosol] + tricosanoic acid [cytosol] => ADP [cytosol] + H+ [cytosol] + Pi [cytosol] + tricosanoic acid [extracellular]
   Genes: ABCA1

2344. MAR00326
   tricosanoic acid [extracellular] => tricosanoic acid [cytosol]
   Genes: SLC27A6 or FABP3 or SLC27A1 or CD36 or SLC27A3 or FABP2 or FABP1 or FABP7 or FABP5 or SLC27A4 or FABP6 or FABP4 or FABP12 or FABP9 Closed in the default model.

2345. MAR09795
   tridecylic acid [lysosome] => tridecylic acid [cytosol]

2346. MAR00194
   ATP [cytosol] + H2O [cytosol] + tridecylic acid [cytosol] => ADP [cytosol] + H+ [cytosol] + Pi [cytosol] + tridecylic acid [extracellular]
   Genes: ABCA1 Closed in the default model.

2347. MAR00191
   tridecylic acid [extracellular] => tridecylic acid [cytosol]
   Genes: SLC27A6 or FABP3 or SLC27A1 or CD36 or SLC27A3 or FABP2 or FABP1 or FABP7 or FABP5 or SLC27A4 or FABP6 or FABP4 or FABP12 or FABP9

2348. MAR09796
   ximenic acid [lysosome] => ximenic acid [cytosol]

2349. MAR00347
   ATP [cytosol] + H2O [cytosol] + ximenic acid [cytosol] => ADP [cytosol] + H+ [cytosol] + Pi [cytosol] + ximenic acid [extracellular]
   Genes: ABCA1 Closed in the default model.

2350. MAR00344
   ximenic acid [extracellular] => ximenic acid [cytosol]
   Genes: SLC27A6 or FABP3 or SLC27A1 or CD36 or SLC27A3 or FABP2 or FABP1 or FABP7 or FABP5 or SLC27A4 or FABP6 or FABP4 or FABP12 or FABP9

2351. MAR00731
   ceramide pool [cytosol] => ceramide pool [Golgi apparatus]
   Genes: CERT1

2352. MAR00732
   CoA [cytosol] <=> CoA [Golgi apparatus]

2353. MAR00918
   UDP-galactose [cytosol] + UMP [Golgi apparatus] <=> UDP-galactose [Golgi apparatus] + UMP [cytosol]
   Genes: SLC35A3 or SLC35D2 or SLC35B4 or SLC35D2-HSD17B3

2354. MAR07715
   UMP [cytosol] => UMP [lysosome] Closed in the default model.

2355. MAR07204
   UDP-glucuronate [cytosol] + UMP [Golgi apparatus] <=> UDP-glucuronate [Golgi apparatus] + UMP [cytosol]

2356. MAR07433
   UDP-N-acetyl-D-galactosamine [cytosol] + UMP [Golgi apparatus] <=> UDP-N-acetyl-D-galactosamine [Golgi apparatus] + UMP [cytosol]
   Genes: SLC35A2

2357. MAR07434
   UDP-N-acetylglucosamine [cytosol] + UMP [Golgi apparatus] <=> UDP-N-acetylglucosamine [Golgi apparatus] + UMP [cytosol]
   Genes: SLC35D2 or SLC35D2-HSD17B3

2358. MAR04879
   UDP-glucose [cytosol] + UMP [endoplasmic reticulum] <=> UDP-glucose [endoplasmic reticulum] + UMP [cytosol]
   Evidence: PMID 9759482

2359. MAR04880
   UDP-glucuronate [cytosol] + UMP [endoplasmic reticulum] <=> UDP-glucuronate [endoplasmic reticulum] + UMP [cytosol]
   Genes: SLC35D1
   Evidence: PMID 9759482

2360. MAR08859
   UMP [cytosol] => UMP [endoplasmic reticulum] Closed in the default model.

2361. MAR04881
   UDP-N-acetylglucosamine [cytosol] + UMP [endoplasmic reticulum] => UDP-N-acetylglucosamine [endoplasmic reticulum] + UMP [cytosol]
   Genes: SLC35D2 or SLC35D2-HSD17B3
   Evidence: PMID 12759756, 17466261, 9759482

2362. MAR06385
   UDP-galactose [cytosol] + UMP [endoplasmic reticulum] => UDP-galactose [endoplasmic reticulum] + UMP [cytosol]
   Genes: SLC35A2
   Evidence: PMID 12759756

2363. MAR04892
   H2O [cytosol] <=> H2O [Golgi apparatus]

2364. MAR04955
   disialyl-T antigen [Golgi apparatus] => disialyl-T antigen [cytosol] Closed in the default model.

2365. MAR07173
   disialyl-T antigen [cytosol] => disialyl-T antigen [extracellular] Closed in the default model.

2366. MAR07201
   Xyl-L-Ser-[protein] [endoplasmic reticulum] => Xyl-L-Ser-[protein] [Golgi apparatus]

2367. MAR07431
   [protein]-L-serine [cytosol] => [protein]-L-serine [Golgi apparatus] Closed in the default model.

2368. MAR07437
   sialyl-Tn antigen [Golgi apparatus] => sialyl-Tn antigen [cytosol] Closed in the default model.

2369. MAR07184
   sialyl-Tn antigen [cytosol] => sialyl-Tn antigen [extracellular] Closed in the default model.

2370. MAR07693
   CMP [Golgi apparatus] + CMP-N-acetylneuraminate [cytosol] <=> CMP [cytosol] + CMP-N-acetylneuraminate [Golgi apparatus]
   Genes: SLC35A1

2371. MAR07740
   PAPS [cytosol] <=> PAPS [Golgi apparatus]
   Genes: SLC35B2

2372. MAR07743
   GDP [cytosol] + H+ [cytosol] <=> GDP [Golgi apparatus] + H+ [Golgi apparatus]
   Genes: KPNA6 or XPO7 or XPO6

2373. MAR07793
   H+ [cytosol] <=> H+ [Golgi apparatus]

2374. MAR08084
   cGMP [cytosol] => cGMP [Golgi apparatus] Closed in the default model.

2375. MAR08086
   cAMP [cytosol] => cAMP [Golgi apparatus] Closed in the default model.

2376. MAR08153
   gal-glcnac-gal-globoside [cytosol] => gal-glcnac-gal-globoside [Golgi apparatus] Closed in the default model.

2377. MAR08157
   sialyl(1,3)-sialyl(2,6)-galactosylgloboside [cytosol] => sialyl(1,3)-sialyl(2,6)-galactosylgloboside [Golgi apparatus] Closed in the default model.

2378. MAR08160
   sialyl(2,3)-sialyl(2,6)-galactosylgloboside [cytosol] => sialyl(2,3)-sialyl(2,6)-galactosylgloboside [Golgi apparatus] Closed in the default model.

2379. MAR08163
   disialylgalactosylgloboside [cytosol] <=> disialylgalactosylgloboside [Golgi apparatus]

2380. MAR08195
   beta-GalNAc-globoside [cytosol] => beta-GalNAc-globoside [Golgi apparatus] Closed in the default model.

2381. MAR08199
   alpha-GalNAc-globoside [cytosol] => alpha-GalNAc-globoside [Golgi apparatus] Closed in the default model.

2382. MAR08205
   D-galactosyl-N-acylsphingosine [cytosol] <=> D-galactosyl-N-acylsphingosine [Golgi apparatus]

2383. MAR08207
   sulfatide galactocerebroside [cytosol] <=> sulfatide galactocerebroside [Golgi apparatus]

2384. MAR08213
   digalactosylceramidesulfate [cytosol] => digalactosylceramidesulfate [Golgi apparatus] Closed in the default model.

2385. MAR08215
   digalactosylceramide [cytosol] => digalactosylceramide [Golgi apparatus] Closed in the default model.

2386. MAR08222
   fucosyl-galactosylgloboside [cytosol] => fucosyl-galactosylgloboside [Golgi apparatus] Closed in the default model.

2387. MAR08230
   9-O-acetylated-GD3 [cytosol] <=> 9-O-acetylated-GD3 [Golgi apparatus]

2388. MAR08232
   9-O-acetylated-GT3 [cytosol] <=> 9-O-acetylated-GT3 [Golgi apparatus]

2389. MAR08241
   SM pool [cytosol] <=> SM pool [Golgi apparatus]

2390. Vesicle Transport of Sphingomyelin from Golgi to Extracellular
   SM pool [Golgi apparatus] => SM pool [extracellular] Closed in the default model.

2391. Endocytosis of Sphingomyelin
   ATP [lysosome] + H2O [lysosome] + SM pool [extracellular] => ADP [lysosome] + H+ [lysosome] + Pi [lysosome] + SM pool [lysosome] Closed in the default model.

2392. MAR08252
   galgalgalthcrm heparan sulfate [cytosol] => galgalgalthcrm heparan sulfate [Golgi apparatus] Closed in the default model.

2393. MAR08265
   fucacgalfucgalacglcgalgluside heparan sulfate [cytosol] => fucacgalfucgalacglcgalgluside heparan sulfate [Golgi apparatus] Closed in the default model.

2394. MAR08269
   fucgalfucgalacglcgalgluside heparan sulfate [cytosol] => fucgalfucgalacglcgalgluside heparan sulfate [Golgi apparatus] Closed in the default model.

2395. MAR08272
   glycolipid [cytosol] => glycolipid [Golgi apparatus] Closed in the default model.

2396. MAR08282
   galfuc12gal14acglcgalgluside heparan sulfate [cytosol] => galfuc12gal14acglcgalgluside heparan sulfate [Golgi apparatus] Closed in the default model.

2397. MAR08289
   type III A glycolipid [cytosol] => type III A glycolipid [Golgi apparatus] Closed in the default model.

2398. MAR08296
   type IIIAb [cytosol] => type IIIAb [Golgi apparatus] Closed in the default model.

2399. MAR08299
   galfucgalacglcgal14acglcgalgluside heparan sulfate [cytosol] => galfucgalacglcgal14acglcgalgluside heparan sulfate [Golgi apparatus] Closed in the default model.

2400. Blood Group Intracellular Transport, EC 3.2.1.23
   galfucgalacglcgal14acglcgalgluside heparan sulfate [Golgi apparatus] => G00083 [cytosol] Closed in the default model.

2401. MAR09646
   G00083 [cytosol] => G00083 [extracellular] Closed in the default model.

2402. MAR08303
   galgalfucfucgalacglcgalacglcgal14acglcgalgluside heparan sulfate [cytosol] => galgalfucfucgalacglcgalacglcgal14acglcgalgluside heparan sulfate [Golgi apparatus] Closed in the default model.

2403. MAR08310
   fucfucfucgalacglc13galacglcgal14acglcgalgluside heparan sulfate [cytosol] <=> fucfucfucgalacglc13galacglcgal14acglcgalgluside heparan sulfate [Golgi apparatus]

2404. MAR08312
   fucfuc132galacglcgal14acglcgalgluside heparan sulfate [cytosol] => fucfuc132galacglcgal14acglcgalgluside heparan sulfate [Golgi apparatus] Closed in the default model.

2405. MAR08314
   fucfucfucgalacglcgal14acglcgalgluside heparan sulfate [cytosol] => fucfucfucgalacglcgal14acglcgalgluside heparan sulfate [Golgi apparatus] Closed in the default model.

2406. MAR08320
   IV3Neu5Ac,III4Fuc-Lc4Cer [cytosol] => IV3Neu5Ac,III4Fuc-Lc4Cer [Golgi apparatus] Closed in the default model.

2407. MAR08323
   lacto-N-fucopentaosyl-III-ceramide [cytosol] => lacto-N-fucopentaosyl-III-ceramide [Golgi apparatus] Closed in the default model.

2408. MAR08328
   3,8-LD1 [cytosol] => 3,8-LD1 [Golgi apparatus] Closed in the default model.

2409. MAR08335
   III3Fuc-nLc6Cer [cytosol] => III3Fuc-nLc6Cer [Golgi apparatus] Closed in the default model.

2410. MAR08338
   VI3NeuAc-nLc6Cer [cytosol] => VI3NeuAc-nLc6Cer [Golgi apparatus] Closed in the default model.

2411. MAR08793
   PAP [Golgi apparatus] => PAP [cytosol]

2412. MAR08834
   Pi [Golgi apparatus] => Pi [cytosol]

2413. MAR08874
   IV3NeuAc,III3Fuc-nLc4Cer [cytosol] => IV3NeuAc,III3Fuc-nLc4Cer [Golgi apparatus] Closed in the default model.

2414. MAR08880
   GD1beta [cytosol] <=> GD1beta [Golgi apparatus]

2415. MAR08882
   GD1c [cytosol] => GD1c [Golgi apparatus] Closed in the default model.

2416. MAR08895
   GP1calpha [cytosol] => GP1calpha [Golgi apparatus] Closed in the default model.

2417. MAR08897
   GP1c [cytosol] => GP1c [Golgi apparatus] Closed in the default model.

2418. MAR08900
   GQ1balpha [cytosol] <=> GQ1balpha [Golgi apparatus]

2419. MAR08902
   GQ1b [cytosol] => GQ1b [Golgi apparatus] Closed in the default model.

2420. MAR08904
   GT1a [cytosol] => GT1a [Golgi apparatus] Closed in the default model.

2421. MAR08920
   mannose [Golgi apparatus] => mannose [cytosol]

2422. MAR09665
   AMP [Golgi apparatus] => AMP [cytosol] Closed in the default model.

2423. MAR09666
   phosphatidate-LD-PC pool [Golgi apparatus] => phosphatidate-LD-PC pool [cytosol] Closed in the default model.

2424. phosphatidate-LD-PC pool transport(Cytosol to Mitochondria)
   phosphatidate-LD-PC pool [cytosol] => phosphatidate-LD-PC pool [mitochondria] Closed in the default model.

2425. MAR09667
   n5m2masn [Golgi apparatus] <=> n5m2masn [cytosol]

2426. MAR09648
   n5m2masn [cytosol] <=> n5m2masn [extracellular]

2427. MAR09668
   glcnac-alpha-1,4-core 2 [Golgi apparatus] => glcnac-alpha-1,4-core 2 [cytosol] Closed in the default model.

2428. MAR09655
   glcnac-alpha-1,4-core 2 [cytosol] => glcnac-alpha-1,4-core 2 [extracellular] Closed in the default model.

2429. MAR09669
   core 5 [Golgi apparatus] => core 5 [cytosol] Closed in the default model.

2430. MAR09660
   core 5 [cytosol] => core 5 [extracellular] Closed in the default model.

2431. MAR09670
   core 7 [Golgi apparatus] => core 7 [cytosol] Closed in the default model.

2432. MAR09661
   core 7 [cytosol] => core 7 [extracellular] Closed in the default model.

2433. MAR09671
   core 8 [Golgi apparatus] => core 8 [cytosol] Closed in the default model.

2434. MAR09662
   core 8 [cytosol] => core 8 [extracellular] Closed in the default model.

2435. MAR07182
   G00032 [Golgi apparatus] => G00032 [extracellular] Closed in the default model.

2436. MAR07330
   G00022 [Golgi apparatus] => G00022 [extracellular]

2437. MAR07307
   (alpha-D-mannosyl)8-beta-D-mannosyl-diacetylchitobiosyl-L-asparagine (protein) [endoplasmic reticulum] => (alpha-D-mannosyl)8-beta-D-mannosyl-diacetylchitobiosyl-L-asparagine (protein) [Golgi apparatus] Closed in the default model.

2438. MAR01809
   5beta-cholestan-3alpha,7alpha,12alpha-triol [cytosol] <=> 5beta-cholestan-3alpha,7alpha,12alpha-triol [endoplasmic reticulum]

2439. MAR00730
   ceramide pool [cytosol] <=> ceramide pool [endoplasmic reticulum]
   Genes: VAPA or CERT1 or VAPB or CSNK1G2 or PPM1L or PRKD1
   Evidence: PMID 10856719

2440. MAR00768
   glucosylceramide pool [cytosol] => glucosylceramide pool [endoplasmic reticulum]
   Genes: CERT1
   Evidence: PMID 10856719

2441. MAR00771
   SM pool [cytosol] => SM pool [endoplasmic reticulum] Closed in the default model.

2442. MAR00966
   5(S)-HETE [cytosol] => 5(S)-HETE [endoplasmic reticulum] Closed in the default model.

2443. MAR01143
   5-oxo-6-trans-LTB4 [cytosol] <=> 5-oxo-6-trans-LTB4 [endoplasmic reticulum]

2444. MAR01189
   5-oxo-(6E)-12-epi-LTB4 [cytosol] <=> 5-oxo-(6E)-12-epi-LTB4 [endoplasmic reticulum]

2445. MAR01240
   10,11-dihydro-20-trihydroxy-LTB4 [endoplasmic reticulum] => 10,11-dihydro-20-trihydroxy-LTB4 [cytosol] Closed in the default model.

2446. MAR01252
   20-CoA-20-oxo-LTB4 [cytosol] => 20-CoA-20-oxo-LTB4 [endoplasmic reticulum] Closed in the default model.

2447. MAR01269
   10,11-dihydro-LTB4-CoA [cytosol] => 10,11-dihydro-LTB4-CoA [endoplasmic reticulum] Closed in the default model.

2448. MAR01392, EC 1.14.99.1
   2 H+ [cytosol] + prostaglandin G1 [cytosol] => H2O [endoplasmic reticulum] + prostaglandin H1 [cytosol]
   Genes: PTGS2 or PTGS1 Closed in the default model.

2449. MAR01937
   pregnenolone [cytosol] => pregnenolone [endoplasmic reticulum] Closed in the default model.

2450. MAR01998
   cortisol [cytosol] <=> cortisol [endoplasmic reticulum]

2451. MAR02039
   estrone [cytosol] <=> estrone [endoplasmic reticulum]

2452. MAR02066
   estrone-2,3-quinone [cytosol] <=> estrone-2,3-quinone [endoplasmic reticulum]

2453. MAR02081
   estrone-3,4-quinone [cytosol] <=> estrone-3,4-quinone [endoplasmic reticulum]

2454. MAR02092
   17beta-estradiol-3,4-quinone [cytosol] <=> 17beta-estradiol-3,4-quinone [endoplasmic reticulum]

2455. MAR02103
   17beta-estradiol-2,3-quinone [cytosol] <=> 17beta-estradiol-2,3-quinone [endoplasmic reticulum]

2456. MAR02554
   leukotriene B5 [cytosol] <=> leukotriene B5 [endoplasmic reticulum]

2457. MAR03953
   6-phospho-D-gluconate [cytosol] => 6-phospho-D-gluconate [endoplasmic reticulum] Closed in the default model.

2458. MAR04846
   AMP [cytosol] + ATP [endoplasmic reticulum] <=> AMP [endoplasmic reticulum] + ATP [cytosol]
   Evidence: PMID 14598172, 18406340, 9759482

2459. MAR04856
   glucose-6-phosphate [cytosol] <=> glucose-6-phosphate [endoplasmic reticulum]
   Genes: GPI or SLC37A4
   Evidence: PMID 11879177, 12062448

2460. MAR04876
   ribose-5-phosphate [cytosol] <=> ribose-5-phosphate [endoplasmic reticulum]

2461. MAR04877
   ribulose-5-phosphate [cytosol] <=> ribulose-5-phosphate [endoplasmic reticulum]
   Evidence: PMID 16756494

2462. MAR04878
   UDP-glucose [cytosol] => UDP-glucose [endoplasmic reticulum]
   Evidence: PMID 7050120 Closed in the default model.

2463. MAR04883
   H2O [cytosol] => H2O [endoplasmic reticulum]
   Evidence: PMID 3888072, 4684694 Closed in the default model.

2464. MAR04894
   O2 [cytosol] <=> O2 [endoplasmic reticulum]

2465. MAR04906
   ADP [endoplasmic reticulum] + ATP [cytosol] => ADP [cytosol] + ATP [endoplasmic reticulum]
   Genes: NME1-NME2 or NME3 or NME4 or NME5 or NME7 or AK9 or NME6 or NME1 or NME2
   Evidence: PMID 1459, 18406340, 8132483, 14598172

2466. MAR04913
   CoA [cytosol] => CoA [endoplasmic reticulum]
   Evidence: PMID 14598172 Closed in the default model.

2467. MAR04917
   CO2 [cytosol] <=> CO2 [endoplasmic reticulum]
   Evidence: PMID 3888072, 911815

2468. MAR04941
   CMP [cytosol] <=> CMP [endoplasmic reticulum]
   Evidence: PMID 7325681

2469. MAR05012
   N-acetyl-D-mannosamine [endoplasmic reticulum] => N-acetyl-D-mannosamine [extracellular] Closed in the default model.

2470. MAR05205
   apoA1 [cytosol] => apoA1 [endoplasmic reticulum]
   Evidence: PMID 12006608 Closed in the default model.

2471. MAR05245
   VLDL [endoplasmic reticulum] => VLDL [extracellular] Closed in the default model.

2472. MAR00006, EC 3.1.1.34, 3.1.1.23
   VLDL => 10385 TAG-VLDL pool + VLDL remnant  (extracellular)
   Genes: MGLL or ABHD12 or SDC1 or HSPG2 or ABHD6 or LPL or GPIHBP1 Closed in the default model.

2473. MAR00007, EC 3.1.1.34
   H2O + TAG-VLDL pool => 1,2-diacylglycerol-VLDL pool + fatty acid-VLDL pool  (extracellular)
   Genes: LPL Closed in the default model.

2474. MAR00008, EC 3.1.1.34
   1,2-diacylglycerol-VLDL pool + H2O => 1-acylglycerol-VLDL pool + fatty acid-VLDL pool  (extracellular)
   Genes: LPL Closed in the default model.

2475. MAR00009
   1-acylglycerol-VLDL pool [extracellular] => 1-acylglycerol-VLDL pool [cytosol] Closed in the default model.

2476. Triacylglycerol Transport, EC 3.1.6.2
   TAG-VLDL pool [extracellular] => TAG-VLDL pool [cytosol] Closed in the default model.

2477. Export of Triglyceride
   TAG-VLDL pool [cytosol] => TAG-VLDL pool [extracellular] Closed in the default model.

2478. TAG-VLDL pool transport (Cytosol to Endoplasmic reticulum)
   TAG-VLDL pool [cytosol] => TAG-VLDL pool [endoplasmic reticulum] Closed in the default model.

2479. MAR05241
   VLDL remnant [extracellular] => VLDL remnant [lysosome]
   Genes: LDLR Closed in the default model.

2480. MAR05342
   H+ [cytosol] + Pi [cytosol] => H+ [endoplasmic reticulum] + Pi [endoplasmic reticulum]
   Genes: SLC17A7 or SLC17A3
   Evidence: PMID 8691743 Closed in the default model.

2481. MAR05347
   PPi [cytosol] => PPi [endoplasmic reticulum]
   Evidence: PMID 3031070, 6253473 Closed in the default model.

2482. MAR05354
   CDP-choline [cytosol] => CDP-choline [endoplasmic reticulum] Closed in the default model.

2483. MAR06386
   glucose-6-phosphate [cytosol] + Pi [endoplasmic reticulum] => glucose-6-phosphate [endoplasmic reticulum] + Pi [cytosol]
   Genes: SLC37A4
   Evidence: PMID 12811562

2484. MAR06387
   Na+ [cytosol] + Pi [cytosol] => Na+ [endoplasmic reticulum] + Pi [endoplasmic reticulum]
   Evidence: PMID 17466261 Closed in the default model.

2485. MAR06388
   Pi [endoplasmic reticulum] + PPi [cytosol] <=> Pi [cytosol] + PPi [endoplasmic reticulum]
   Evidence: PMID 8691743

2486. MAR06425
   alpha-tocotrienol [cytosol] => alpha-tocotrienol [endoplasmic reticulum] Closed in the default model.

2487. MAR06430
   13-carboxy-alpha-tocotrienol [endoplasmic reticulum] => 13-carboxy-alpha-tocotrienol [cytosol] Closed in the default model.

2488. MAR06431
   13-carboxy-alpha-tocotrienol [cytosol] => 13-carboxy-alpha-tocotrienol [mitochondria]

2489. MAR06445
   13-carboxy-gamma-tocotrienol [endoplasmic reticulum] => 13-carboxy-gamma-tocotrienol [cytosol] Closed in the default model.

2490. MAR06446
   13-carboxy-gamma-tocotrienol [cytosol] => 13-carboxy-gamma-tocotrienol [mitochondria]

2491. MAR06463
   gamma-tocopherol [cytosol] => gamma-tocopherol [endoplasmic reticulum] Closed in the default model.

2492. MAR06468
   13-carboxy-gamma-tocopherol [cytosol] => 13-carboxy-gamma-tocopherol [endoplasmic reticulum] Closed in the default model.

2493. MAR06475
   alpha-tocopherol [cytosol] => alpha-tocopherol [endoplasmic reticulum] Closed in the default model.

2494. MAR06480
   13-carboxy-alpha-tocopherol [endoplasmic reticulum] => 13-carboxy-alpha-tocopherol [cytosol] Closed in the default model.

2495. MAR06481
   13-carboxy-alpha-tocopherol [cytosol] => 13-carboxy-alpha-tocopherol [mitochondria]

2496. MAR07257
   dolichyl-phosphate [endoplasmic reticulum] => dolichyl-phosphate [cytosol]

2497. MAR07262
   dolichol [cytosol] => dolichol [endoplasmic reticulum] Closed in the default model.

2498. MAR07272
   dolichyl-phosphate-D-mannose [cytosol] => dolichyl-phosphate-D-mannose [endoplasmic reticulum]

2499. MAR07273
   G00006 [cytosol] => G00006 [endoplasmic reticulum]

2500. MAR07766
   SAM [cytosol] => SAM [endoplasmic reticulum] Closed in the default model.

2501. MAR07768
   SAH [cytosol] => SAH [endoplasmic reticulum] Closed in the default model.

2502. MAR07772
   NAD+ [endoplasmic reticulum] => NAD+ [cytosol] Closed in the default model.

2503. MAR07776
   NADH [cytosol] => NADH [endoplasmic reticulum] Closed in the default model.

2504. MAR07778
   NADP+ [endoplasmic reticulum] => NADP+ [cytosol]

2505. MAR07780
   NADPH [cytosol] => NADPH [endoplasmic reticulum]

2506. MAR07789
   FADH2 [cytosol] => FADH2 [endoplasmic reticulum]

2507. MAR07791
   FAD [endoplasmic reticulum] => FAD [cytosol]

2508. MAR07929
   11-deoxycortisol [cytosol] => 11-deoxycortisol [endoplasmic reticulum] Closed in the default model.

2509. MAR07933
   11-deoxycorticosterone [cytosol] => 11-deoxycorticosterone [endoplasmic reticulum] Closed in the default model.

2510. MAR07947
   pregnenolone sulfate [cytosol] => pregnenolone sulfate [endoplasmic reticulum] Closed in the default model.

2511. MAR07953
   dehydroepiandrosterone [cytosol] => dehydroepiandrosterone [endoplasmic reticulum] Closed in the default model.

2512. MAR07956
   testosterone [cytosol] => testosterone [endoplasmic reticulum] Closed in the default model.

2513. MAR07960
   6beta-hydroxytestosterone [cytosol] => 6beta-hydroxytestosterone [endoplasmic reticulum] Closed in the default model.

2514. MAR07963
   estrone-glucuronide [cytosol] => estrone-glucuronide [endoplasmic reticulum] Closed in the default model.

2515. MAR07966
   androsterone-glucuronide [cytosol] <=> androsterone-glucuronide [endoplasmic reticulum]

2516. MAR07969
   estradiol-17beta [cytosol] => estradiol-17beta [endoplasmic reticulum] Closed in the default model.

2517. MAR07981
   etiocholan-3alpha-ol-17-one 3-glucuronide [cytosol] <=> etiocholan-3alpha-ol-17-one 3-glucuronide [endoplasmic reticulum]

2518. MAR07983
   estriol [cytosol] <=> estriol [endoplasmic reticulum]

2519. MAR07985
   16-glucuronide-estriol [cytosol] => 16-glucuronide-estriol [endoplasmic reticulum] Closed in the default model.

2520. MAR07988
   5-alpha-dihydrotestosterone [cytosol] => 5-alpha-dihydrotestosterone [endoplasmic reticulum] Closed in the default model.

2521. MAR07989
   5alpha-dihydrotestosterone-glucuronide [cytosol] => 5alpha-dihydrotestosterone-glucuronide [endoplasmic reticulum] Closed in the default model.

2522. MAR08030
   N6,N6,N6-trimethyl-L-lysine [endoplasmic reticulum] => N6,N6,N6-trimethyl-L-lysine [cytosol]

2523. Transport of N6, N6, N6-Trimethyl-L-Lysine, Diffusion
   N6,N6,N6-trimethyl-L-lysine [cytosol] <=> N6,N6,N6-trimethyl-L-lysine [extracellular]

2524. MAR08058
   ebastine [cytosol] => ebastine [endoplasmic reticulum] Closed in the default model.

2525. MAR08060
   hydroxylated-ebastine [cytosol] => hydroxylated-ebastine [endoplasmic reticulum] Closed in the default model.

2526. MAR08234
   sphingosine-1-phosphate [cytosol] <=> sphingosine-1-phosphate [endoplasmic reticulum]

2527. MAR08236
   sphingosine [cytosol] => sphingosine [endoplasmic reticulum] Closed in the default model.

2528. MAR08239
   sphinganine-1-phosphate [cytosol] => sphinganine-1-phosphate [endoplasmic reticulum] Closed in the default model.

2529. MAR08347
   L-gulono-1,4-lactone [cytosol] => L-gulono-1,4-lactone [endoplasmic reticulum] Closed in the default model.

2530. MAR08350
   D-glucurono-6,3-lactone [cytosol] => D-glucurono-6,3-lactone [endoplasmic reticulum] Closed in the default model.

2531. MAR08351
   L-gulonate [endoplasmic reticulum] => L-gulonate [cytosol]

2532. MAR08358
   acetaldehyde [cytosol] <=> acetaldehyde [endoplasmic reticulum]

2533. MAR08382
   glucosaminyl-acylphosphatidylinositol [cytosol] => glucosaminyl-acylphosphatidylinositol [endoplasmic reticulum]

2534. MAR08594
   androsterone [cytosol] <=> androsterone [endoplasmic reticulum]

2535. MAR08715
   retinoyl-glucuronide [endoplasmic reticulum] => retinoyl-glucuronide [cytosol]

2536. MAR08714
   retinoyl-glucuronide [cytosol] => retinoyl-glucuronide [extracellular]

2537. MAR08716
   13-cis-retinoate [cytosol] => 13-cis-retinoate [endoplasmic reticulum]

2538. MAR08719
   13-cis-retinoyl-glucuronide [endoplasmic reticulum] => 13-cis-retinoyl-glucuronide [cytosol] Closed in the default model.

2539. MAR08718
   13-cis-retinoyl-glucuronide [cytosol] => 13-cis-retinoyl-glucuronide [extracellular]

2540. MAR08851
   testosterone glucuronide [cytosol] => testosterone glucuronide [endoplasmic reticulum] Closed in the default model.

2541. MAR08855
   thromboxane A2 [cytosol] => thromboxane A2 [endoplasmic reticulum] Closed in the default model.

2542. MAR08906
   4-hydroxy-17beta-estradiol [cytosol] => 4-hydroxy-17beta-estradiol [endoplasmic reticulum] Closed in the default model.

2543. MAR08919
   mannose [endoplasmic reticulum] => mannose [cytosol]

2544. MAR09625
   1,2-diacylglycerol-LD-PE pool [endoplasmic reticulum] => 1,2-diacylglycerol-LD-PE pool [cytosol]

2545. MAR09626
   sulfate [endoplasmic reticulum] => sulfate [cytosol] Closed in the default model.

2546. MAR09627
   LacCer pool [endoplasmic reticulum] <=> LacCer pool [cytosol]

2547. MAR09640
   LacCer pool [cytosol] <=> LacCer pool [extracellular]

2548. MAR08202
   LacCer pool [cytosol] <=> LacCer pool [lysosome]

2549. MAR08145
   LacCer pool [cytosol] <=> LacCer pool [Golgi apparatus]

2550. MAR09628
   GSSG [endoplasmic reticulum] <=> GSSG [cytosol]

2551. Oxidized Glutathione Irreversible Active Transport (Rbc)
   ATP [cytosol] + GSSG [cytosol] + H2O [cytosol] => ADP [cytosol] + GSSG [extracellular] + H+ [cytosol] + Pi [cytosol]
   Evidence: PMID 21749716

2552. MAR09629
   gpi_sig [endoplasmic reticulum] <=> gpi_sig [cytosol]

2553. MAR09635
   gpi_sig [cytosol] <=> gpi_sig [extracellular]

2554. MAR09630
   m3gacpail_prot heparan sulfate [endoplasmic reticulum] <=> m3gacpail_prot heparan sulfate [cytosol]

2555. MAR09658
   m3gacpail_prot heparan sulfate [cytosol] <=> m3gacpail_prot heparan sulfate [extracellular]

2556. MAR09631
   mem2emgacpail_prot heparan sulfate [endoplasmic reticulum] <=> mem2emgacpail_prot heparan sulfate [cytosol]

2557. MAR09663
   mem2emgacpail_prot heparan sulfate [cytosol] <=> mem2emgacpail_prot heparan sulfate [extracellular]

2558. MAR09632
   dem2emgacpail_prot heparan sulfate [endoplasmic reticulum] <=> dem2emgacpail_prot heparan sulfate [cytosol]

2559. MAR09654
   dem2emgacpail_prot heparan sulfate [cytosol] <=> dem2emgacpail_prot heparan sulfate [extracellular]

2560. MAR09633
   dgpi_prot heparan sulfate [endoplasmic reticulum] <=> dgpi_prot heparan sulfate [cytosol]

2561. MAR09653
   dgpi_prot heparan sulfate [cytosol] <=> dgpi_prot heparan sulfate [extracellular]

2562. MAR09634
   ethanolamine-phosphate [endoplasmic reticulum] <=> ethanolamine-phosphate [cytosol]

2563. Transport of Ethanolamine Phosphate
   ethanolamine-phosphate [extracellular] <=> ethanolamine-phosphate [cytosol]

2564. MAR09716
   deoxycholoyl-CoA [endoplasmic reticulum] => deoxycholoyl-CoA [cytosol] Closed in the default model.

2565. MAR09724
   phosphatidate-LD-PC pool [endoplasmic reticulum] => phosphatidate-LD-PC pool [cytosol] Closed in the default model.

2566. MAR09732
   glycophosphatidylinositol-(GPI)-anchored-protein-precursor [endoplasmic reticulum] <=> glycophosphatidylinositol-(GPI)-anchored-protein-precursor [cytosol]

2567. MAR09731
   glycophosphatidylinositol-(GPI)-anchored-protein-precursor [cytosol] <=> glycophosphatidylinositol-(GPI)-anchored-protein-precursor [extracellular]

2568. 10-Formyltetrahydrofolate Mitochondrial Transport via Diffusion
   10-formyl-THF [cytosol] => 10-formyl-THF [mitochondria]
   Evidence: PMID 11375437 Closed in the default model.

2569. 5-Hydroxy-L-Tryptophan Secretion via Secretory Vesicle (ATP Driven), EC 1.13.11.52
   5-hydroxy-L-tryptophan [cytosol] + ATP [cytosol] + H2O [cytosol] => 5-hydroxy-L-tryptophan [extracellular] + ADP [cytosol] + H+ [cytosol] + Pi [cytosol]
   Genes: SLC18A1 or SLC18A2
   Evidence: PMID 12827358, 15383652 Closed in the default model.

2570. Cholesterol Precursor Intracellular Transport
   provitamin D3 [endoplasmic reticulum] => provitamin D3 [cytosol] Closed in the default model.

2571. Transport of Cholesta-5, 7-Dien-3Beta-Ol, Active Transport, EC 3.1.1.4
   ATP [cytosol] + H2O [cytosol] + provitamin D3 [cytosol] => ADP [cytosol] + H+ [cytosol] + Pi [cytosol] + provitamin D3 [extracellular] Closed in the default model.

2572. Transport of Cholesta-5, 7-Dien-3Beta-Ol, Diffusion, EC 3.1.1.4
   provitamin D3 [cytosol] <=> provitamin D3 [extracellular]

2573. Acetyl Coenzyme A Transport
   acetyl-CoA [cytosol] <=> acetyl-CoA [endoplasmic reticulum]
   Genes: SLC33A1

2574. Fatty Acid Intracellular Transport
   (7Z,10Z,13Z,16Z)-docosatetraenoyl-CoA [cytosol] <=> (7Z,10Z,13Z,16Z)-docosatetraenoyl-CoA [peroxisome]

2575. Adrenaline Secretion via Secretory Vesicle (ATP Driven)
   adrenaline [cytosol] + ATP [cytosol] + H2O [cytosol] => ADP [cytosol] + adrenaline [extracellular] + H+ [cytosol] + Pi [cytosol]
   Genes: SLC18A1 or SLC18A2
   Evidence: PMID 12827358, 15383652 Closed in the default model.

2576. V-Type ATPase, H+ Transporting, Lysosomal, EC 3.6.3.14
   ATP [cytosol] + H2O [cytosol] => ADP [cytosol] + H+ [lysosome] + Pi [cytosol]
   Genes: ((ATP6V0A4 and ATP6V0E1 and ATP6V0B and ATP6V0D2 and ATP6V0C) or (ATP6V0E1 and ATP6V0B and ATP6V0D2 and ATP6V0A2 and ATP6V0C) or (ATP6V0A4 and ATP6V0E1 and ATP6V0B and ATP6V0D1 and ATP6V0C) or (ATP6V0A1 and ATP6V0E1 and ATP6V0B and ATP6V0D2 and ATP6V0C) or (ATP6V0A1 and ATP6V0E1 and ATP6V0B and ATP6V0D1 and ATP6V0C) or (TCIRG1 and ATP6V0E1 and ATP6V0B and ATP6V0D1 and ATP6V0C) or (ATP6V0E1 and ATP6V0B and ATP6V0D1 and ATP6V0A2 and ATP6V0C) or (TCIRG1 and ATP6V0E1 and ATP6V0B and ATP6V0D2 and ATP6V0C)) and ((ATP6V1H and ATP6V1D and ATP6V1A and ATP6V1F and ATP6V1G1 and ATP6V1B2 and ATP6V1C1 and ATP6V1E2) or (ATP6V1H and ATP6V1D and ATP6V1A and ATP6V1B1 and ATP6V1F and ATP6V1G1 and ATP6V1C1 and ATP6V1E2) or (ATP6V1H and ATP6V1D and ATP6V1A and ATP6V1F and ATP6V1G1 and ATP6V1C2 and ATP6V1B2 and ATP6V1E2) or (ATP6V1H and ATP6V1D and ATP6V1A and ATP6V1F and ATP6V1E1 and ATP6V1G1 and ATP6V1B2 and ATP6V1C1) or (ATP6V1H and ATP6V1D and ATP6V1A and ATP6V1B1 and ATP6V1F and ATP6V1E1 and ATP6V1G1 and ATP6V1C1) or (ATP6V1H and ATP6V1D and ATP6V1A and ATP6V1F and ATP6V1B2 and ATP6V1C1 and ATP6V1G2 and ATP6V1E2) or (ATP6V1H and ATP6V1D and ATP6V1A and ATP6V1F and ATP6V1C2 and ATP6V1B2 and ATP6V1G2 and ATP6V1E2) or (ATP6V1H and ATP6V1D and ATP6V1A and ATP6V1F and ATP6V1E1 and ATP6V1B2 and ATP6V1C1 and ATP6V1G2) or (ATP6V1H and ATP6V1D and ATP6V1A and ATP6V1B1 and ATP6V1F and ATP6V1E1 and ATP6V1G3 and ATP6V1C1) or (ATP6V1H and ATP6V1D and ATP6V1A and ATP6V1F and ATP6V1C2 and ATP6V1B2 and ATP6V1G3 and ATP6V1E2) or (ATP6V1H and ATP6V1D and ATP6V1A and ATP6V1B1 and ATP6V1F and ATP6V1E1 and ATP6V1C2 and ATP6V1G2) or (ATP6V1H and ATP6V1D and ATP6V1A and ATP6V1B1 and ATP6V1F and ATP6V1C2 and ATP6V1G2 and ATP6V1E2) or (ATP6V1H and ATP6V1D and ATP6V1A and ATP6V1B1 and ATP6V1F and ATP6V1E1 and ATP6V1C1 and ATP6V1G2) or (ATP6V1H and ATP6V1D and ATP6V1A and ATP6V1F and ATP6V1B2 and ATP6V1G3 and ATP6V1C1 and ATP6V1E2) or (ATP6V1H and ATP6V1D and ATP6V1A and ATP6V1F and ATP6V1E1 and ATP6V1B2 and ATP6V1G3 and ATP6V1C1) or (ATP6V1H and ATP6V1D and ATP6V1A and ATP6V1B1 and ATP6V1F and ATP6V1C1 and ATP6V1G2 and ATP6V1E2) or (ATP6V1H and ATP6V1D and ATP6V1A and ATP6V1B1 and ATP6V1F and ATP6V1G3 and ATP6V1C1 and ATP6V1E2) or (ATP6V1H and ATP6V1D and ATP6V1A and ATP6V1F and ATP6V1E1 and ATP6V1C2 and ATP6V1B2 and ATP6V1G3) or (ATP6V1H and ATP6V1D and ATP6V1A and ATP6V1F and ATP6V1E1 and ATP6V1C2 and ATP6V1B2 and ATP6V1G2) or (ATP6V1H and ATP6V1D and ATP6V1A and ATP6V1B1 and ATP6V1F and ATP6V1E1 and ATP6V1C2 and ATP6V1G3) or (ATP6V1H and ATP6V1D and ATP6V1A and ATP6V1B1 and ATP6V1F and ATP6V1C2 and ATP6V1G3 and ATP6V1E2) or (ATP6V1H and ATP6V1D and ATP6V1A and ATP6V1B1 and ATP6V1F and ATP6V1G1 and ATP6V1C2 and ATP6V1E2) or (ATP6V1H and ATP6V1D and ATP6V1A and ATP6V1B1 and ATP6V1F and ATP6V1E1 and ATP6V1G1 and ATP6V1C2) or (ATP6V1H and ATP6V1D and ATP6V1A and ATP6V1F and ATP6V1E1 and ATP6V1G1 and ATP6V1C2 and ATP6V1B2))
   Evidence: PMID 10224039, 12628346

2577. Benzoate Transport (Diffusion), EC 3.5.1.6
   benzoate [extracellular] <=> benzoate [cytosol]

2578. Benzene Transporter, Endoplasmic Reticulum
   benzoate [cytosol] => benzoate [endoplasmic reticulum] Closed in the default model.

2579. Intracellular Transport of Benzoate
   benzoate [cytosol] <=> benzoate [mitochondria]

2580. Intracellular Transport, EC 1.1.1.197
   CDP-diacylglycerol-LD-PI pool [cytosol] => CDP-diacylglycerol-LD-PI pool [mitochondria] Closed in the default model.

2581. Fatty Acid Intracellular Transport
   (7Z,10Z,13Z,16Z,19Z)-docosapentaenoyl-CoA [cytosol] => (7Z,10Z,13Z,16Z,19Z)-docosapentaenoyl-CoA [peroxisome] Closed in the default model.

2582. Crmp Hs Transport, EC 2.7.7.15
   ceramide-1P pool [cytosol] => ceramide-1P pool [extracellular]
   Evidence: PMID 15585321 Closed in the default model.

2583. Carnitine Transport Peroxisome to Mitochondria
   4,8-dimethylnonanoylcarnitine [peroxisome] <=> 4,8-dimethylnonanoylcarnitine [mitochondria]
   Evidence: PMID 12814641, 15464416

2584. Bile Acid Intracellular Transport, EC 1.14.19.1
   glycochenodeoxycholate [peroxisome] <=> glycochenodeoxycholate [cytosol]

2585. MAR01859
   glycochenodeoxycholate [cytosol] + lepidimoide [cytosol] => glycochenodeoxycholate [extracellular] + lepidimoide [extracellular] Closed in the default model.

2586. Bile Acid Intracellular Transport, EC 1.14.19.1
   glycochenodeoxycholate [extracellular] <=> glycochenodeoxycholate [cytosol]

2587. Dihydrofolate Reversible Mitochondrial Transport, EC 2.8.2.2
   dihydrofolate [cytosol] => dihydrofolate [mitochondria]
   Evidence: PMID 11375437 Closed in the default model.

2588. Lipid, Flip-Flop Intracellular Transport, EC 6.3.2.17
   farnesyl-PP [peroxisome] => farnesyl-PP [cytosol]
   Evidence: PMID 12840657 Closed in the default model.

2589. Transport of Farnesyl Diphosphate into the Endoplasmic Reticulum
   farnesyl-PP [cytosol] <=> farnesyl-PP [endoplasmic reticulum]

2590. Lipid, Flip-Flop Intracellular Transport, EC 6.3.2.17
   farnesyl-PP [peroxisome] <=> farnesyl-PP [endoplasmic reticulum]
   Evidence: PMID 12121718, 12840657, 14713247

2591. Blood Group Intracellular Transport
   Ley Glycolipid [extracellular] => Ley Glycolipid [cytosol] Closed in the default model.

2592. Blood Group Intracellular Transport
   Ley Glycolipid [Golgi apparatus] => Ley Glycolipid [cytosol] Closed in the default model.

2593. Blood Group Intracellular Transport
   Leb Glycolipid [extracellular] => Leb Glycolipid [cytosol] Closed in the default model.

2594. Blood Group Intracellular Transport, EC 3.2.1.51
   Leb Glycolipid [Golgi apparatus] => Leb Glycolipid [cytosol] Closed in the default model.

2595. Transport of Galactosyl Glucosyl Ceramide, EC 3.2.1.23
   Galactosyl Glucosyl Ceramide [cytosol] <=> Galactosyl Glucosyl Ceramide [Golgi apparatus]

2596. Transport of Galactosyl Glucosyl Ceramide, EC 3.2.1.23
   Galactosyl Glucosyl Ceramide [cytosol] <=> Galactosyl Glucosyl Ceramide [lysosome]

2597. Bile Acid Intracellular Transport
   glycocholate [peroxisome] => glycocholate [cytosol] Closed in the default model.

2598. MAR01852
   glycocholate [cytosol] + lepidimoide [cytosol] => glycocholate [extracellular] + lepidimoide [extracellular]
   Genes: SLC10A1
   Evidence: PMID 15975683 Closed in the default model.

2599. MAR08879
   glycocholate [extracellular] + HCO3- [cytosol] => glycocholate [cytosol] + HCO3- [extracellular]
   Genes: SLCO1A2 or SLCO1B3 or SLCO1B1 Closed in the default model.

2600. Bile Acid Intracellular Transport, EC 2.4.1.88
   glycocholate [extracellular] => glycocholate [cytosol] Closed in the default model.

2601. Transport of Guanosine-5'-Diphosphate, EC 2.1.2.10
   GDP [cytosol] => GDP [Golgi apparatus] Closed in the default model.

2602. Secretion of L-Glycerate, EC 1.2.3.5
   (S)-Glycerate [cytosol] => (S)-Glycerate [extracellular]
   Evidence: PMID 9604805

2603. Transport of Trans-Hexadec-2-Enoyl Coenzyme A
   (2E)-hexadecenoyl-CoA [cytosol] <=> (2E)-hexadecenoyl-CoA [peroxisome]

2604. H+/K+ Gastric/Non-Gastric P-ATPase And ABC ATPase, EC 3.6.3.10
   ATP [cytosol] + H2O [cytosol] + K+ [extracellular] => ADP [cytosol] + H+ [extracellular] + K+ [cytosol] + Pi [cytosol]
   Genes: ATP4A and ATP4B
   Evidence: PMID 2160952, 7900835 Closed in the default model.

2605. Hydroxymethylglutaryl Coenzyme A Reversible Peroxisomal Transport
   HMG-CoA [cytosol] => HMG-CoA [peroxisome]
   Evidence: PMID 14713247 Closed in the default model.

2606. H Transporter, Endoplasmic Reticulum
   H+ [cytosol] => H+ [endoplasmic reticulum] Closed in the default model.

2607. H Transporter, Peroxisome
   H+ [cytosol] => H+ [peroxisome] Closed in the default model.